One subsystem of Gut microbiome atlas model msp_0321, a genome-scale metabolic model of [Clostridium] sp. CAG:411 (metagenomic species pangenome msp_0321): 13 reactions.
The model file names no subsystems; reactions are grouped by the subsystem or pathway that their identifiers have in BiGG, VMH, KEGG or MetaCyc, so a group may be only a fragment of its pathway.

reaction | equation | compartment | EC | gene rule | PMID
2-Acetolactate pyruvate-lyase (carboxylating) | 2 Pyruvate + H+ → CO2 + ALCTT | cytosol | 2.2.1.6, 4.1.3.18 | - | -
2,3-Dihydroxy-3-methylbutanoate:NADP+ oxidoreductase (isomerizing) | NADPH + H+ + ALCTT → NADP + 2,3-Dihydroxy-isovalerate | cytosol | 1.1.1.86 | - | -
2,3-Dihydroxy-3-methylbutanoate hydro-lyase | 2,3-Dihydroxy-isovalerate → H2O + 3-Methyl-2-oxobutanoate | cytosol | 4.2.1.9 | - | -
5,10-Methylenetetrahydrofolate:3-methyl-2-oxobutanoate | H2O + 3-Methyl-2-oxobutanoate + 5-10-Methylenetetrahydrofolate ⇌ Tetrahydrofolate + 2-Dehydropantoate | cytosol | 2.1.2.11 | - | -
(R)-Pantoate:NADP+ 2-oxidoreductase | NADPH + H+ + 2-Dehydropantoate → NADP + Pantoate | cytosol | 1.1.1.169 | - | -
ATP:pantothenate 4'-phosphotransferase | ATP + Pantetheine → ADP + Phosphopantetheine | cytosol | 2.7.1.33, 2.7.1.34 | - | -
ATP:pantetheine-4'-phosphate adenylyltransferase | ATP + Phosphopantetheine ⇌ PPi + Dephospho-CoA | cytosol | 2.7.7.3 | - | -
ATP:dephospho-CoA 3'-phosphotransferase | ATP + Dephospho-CoA → ADP + CoA | cytosol | 2.7.1.24 | - | -
ATP:pantothenate 4'-phosphotransferase | ATP + N-Pantothenoylcysteine ⇌ ADP + (R)-4'-Phosphopantothenoyl-L-cysteine | cytosol | 2.7.1.33 | - | -
N-[(R)-4'-Phosphopantothenoyl]-L-cysteine carboxy-lyase | H+ + (R)-4'-Phosphopantothenoyl-L-cysteine → CO2 + Phosphopantetheine | cytosol | 4.1.1.36 | - | -
CoA:apo-[acyl-carrier-protein] pantetheinephosphotransferase | CoA + apo-ACP → Adenosine 3-5-bisphosphate + ACP | cytosol | 2.7.8.7 | - | -
ATP:pantothenate 4'-phosphotransferase | ATP + PAN → ADP + 4-phosphopantothenate | cytosol | 2.7.1.33 | - | -
phosphopantothenate-cysteine ligase | CTP + L-Cysteine + 4-phosphopantothenate → PPi + CMP + (R)-4'-Phosphopantothenoyl-L-cysteine | cytosol | 6.3.2.5 | - | -

Subsystem: Pantothenate and CoA biosynthesis